One subsystem of 1547597.7 (emmamglass/ProbioticsAndWomensHealth), a genome-scale metabolic model of Sanguibacteroides justesenii: 5 reactions and 9 genes.
The model file names no subsystems; reactions are grouped by the subsystem or pathway that their identifiers have in BiGG, VMH, KEGG or MetaCyc, so a group may be only a fragment of its pathway.
Identifiers like buy:D8S85_07810 are KEGG genes, often of other species, which seem to stand in for this genome's matching genes.

1. Cytosol Aminopeptidase, EC 3.4.11.1, 3.4.11.2, 3.4.11.23
   R-S-Cysteinylglycine + H2O ⇌ R-S-Alanine + Glycine  (cytosol)
   Genes: buy:D8S85_07810 or buy:D8S85_14410 or micc:AUP74_03032 or buy:D8S85_02485 or meg:DKB62_06195

2. L-cysteinylglycine dipeptidase, EC 3.4.11.1, 3.4.11.2, 3.4.11.23
   Cys-Gly + H2O ⇌ Glycine + L-Cysteine  (cytosol)
   Genes: buy:D8S85_07810 or buy:D8S85_14410 or micc:AUP74_03032 or buy:D8S85_02485 or meg:DKB62_06195

3. GLUTATHIONE PEROXIDASE 6, EC 1.11.1.9
   H2O2 + 2 GSH → 2 H2O + Oxidized glutathione  (cytosol)
   Genes: drc:G0Q07_08625 or fmr:Fuma_05760

4. glutathione:protein-disulfide oxidoreductase, EC 1.8.4.2
   Protein dithiol + Oxidized glutathione ⇌ Protein disulfide + 2 GSH  (cytosol)
   Genes: hdt:HYPDE_37723

5. Glutathione Reductase (Nadph), EC 1.6.4.2, 1.8.1.7
   NADPH + H+ + Oxidized glutathione ⇌ NADP + 2 GSH  (cytosol)
   Genes: llm:llmg_2331

Genes: buy:D8S85_07810, buy:D8S85_14410, micc:AUP74_03032, buy:D8S85_02485, meg:DKB62_06195, drc:G0Q07_08625, fmr:Fuma_05760, hdt:HYPDE_37723, llm:llmg_2331

Subsystem: Glutathione metabolism